Fatty acid biosynthesis in Lactobacillus reuteri (strain ATCC 55730 / SD2112)
Subsystem of Path2Models BMID000000141561, a genome-scale metabolic model of Lactobacillus reuteri (strain ATCC 55730 / SD2112). It holds 43 reactions and 11 genes.
The model assigns no subsystems; reactions are grouped by the KEGG pathway of their KEGG reaction, so a group may be only a fragment of its pathway. Arrows are two-way because the pipeline did not curate directions.

- H(+) + NADH(2-) + (2E)-Octadecenoyl-[acp] <=> Octadecanoyl-[acyl-carrier protein] + NAD(+) in the intracellular. R07765 (EC 1.3.1.93), encoded by HMPREF0538_20002.
- H(+) + NADH(2-) + trans-Hexadec-2-enoyl-[acp] <=> NAD(+) + palmitoyl-[acyl-carrier protein] in the intracellular. Hexadecanoyl-[acyl-carrier protein]:malonyl-CoA C-acyltransferase(decarboxylating, oxoacyl- and enoyl-reducing) (EC 1.3.1.9, 2.3.1.86), encoded by HMPREF0538_20002.
- CO(2) + 3-Oxostearoyl-[acp] + holo-[acyl-carrier protein] <=> carboxyacetyl-[acyl-carrier protein] + palmitoyl-[acyl-carrier protein] in the intracellular. R07762 (EC 2.3.1.179, 2.3.1.199, 2.3.1.41), encoded by HMPREF0538_20008.
- H(+) + trans-Hexadec-2-enoyl-[acp] + NADPH <=> NADP(+) + palmitoyl-[acyl-carrier protein] in the intracellular. Hexadecanoyl-[acyl-carrier protein:malonyl-CoA C-acyltransferase(decarboxylating, oxoacyl- and enoyl-reducing and thioester-hydrolysing) (EC 1.3.1.10, 2.3.1.85), encoded by HMPREF0538_20002.
- H(+) + 3-Oxostearoyl-[acp] + NADPH <=> 3-Hydroxyoctadecanoyl-[acp] + NADP(+) in the intracellular. R07763 (EC 1.1.1.100), encoded by HMPREF0538_20009.
- H2O + (2E)-Octadecenoyl-[acp] <=> 3-Hydroxyoctadecanoyl-[acp] in the intracellular. R07764 (EC 4.2.1.134), encoded by HMPREF0538_20006 or HMPREF0538_20014.
- H(+) + 3-oxopalmitoyl-[acyl-carrier protein] + NADPH <=> (3R)-3-Hydroxypalmitoyl-[acyl-carrier protein] + NADP(+) in the intracellular. (3R)-3-Hydroxypalmitoyl-[acyl-carrier-protein]:NADP+ oxidoreductase (EC 1.1.1.100, 2.3.1.85, 2.3.1.86), encoded by HMPREF0538_20009.
- H2O + trans-Hexadec-2-enoyl-[acp] <=> (3R)-3-Hydroxypalmitoyl-[acyl-carrier protein] in the intracellular. (3R)-3-Hydroxypalmitoyl-[acyl-carrier-protein] hydro-lyase (EC 2.3.1.85, 2.3.1.86, 4.2.1.59, 4.2.1.61), encoded by HMPREF0538_20006 or HMPREF0538_20014.
- H(+) + 3-Oxotetradecanoyl-[acp] + NADPH <=> (3R)-3-Hydroxytetradecanoyl-[acyl-carrier protein] + NADP(+) in the intracellular. (3R)-3-Hydroxytetradecanoyl-[acyl-carrier-protein]:NADP+ oxidoreductase (EC 1.1.1.100, 2.3.1.85, 2.3.1.86), encoded by HMPREF0538_20009.
- H2O + trans-Tetradec-2-enoyl-[acp] <=> (3R)-3-Hydroxytetradecanoyl-[acyl-carrier protein] in the intracellular. (3R)-3-Hydroxypalmitoyl-[acyl-carrier-protein] hydro-lyase (EC 2.3.1.85, 2.3.1.86, 4.2.1.59, 4.2.1.61), encoded by HMPREF0538_20006 or HMPREF0538_20014.
- H(+) + 3-Oxododecanoyl-[acp] + NADPH <=> (R)-3-Hydroxydodecanoyl-[acp] + NADP(+) in the intracellular. (3R)-3-Hydroxydodecanoyl-[acyl-carrier-protein]:NADP+ oxidoreductase (EC 1.1.1.100, 2.3.1.85, 2.3.1.86), encoded by HMPREF0538_20009.
- H2O + trans-Dodec-2-enoyl-[acp] <=> (R)-3-Hydroxydodecanoyl-[acp] in the intracellular. (3R)-3-Hydroxybutanoyl-[acyl-carrier-protein] hydro-lyase (EC 2.3.1.85, 2.3.1.86, 4.2.1.58, 4.2.1.59, 4.2.1.60, 4.2.1.61), encoded by HMPREF0538_20006 or HMPREF0538_20014.
- H(+) + 3-Oxodecanoyl-[acp] + NADPH <=> (3R)-3-Hydroxydecanoyl-[acyl-carrier protein] + NADP(+) in the intracellular. (3R)-3-Hydroxydecanoyl-[acyl-carrier-protein]:NADP+ oxidoreductase (EC 1.1.1.100, 2.3.1.85, 2.3.1.86), encoded by HMPREF0538_20009.
- H2O + trans-Dec-2-enoyl-[acp] <=> (3R)-3-Hydroxydecanoyl-[acyl-carrier protein] in the intracellular. (3R)-3-Hydroxybutanoyl-[acyl-carrier-protein] hydro-lyase (EC 2.3.1.85, 2.3.1.86, 4.2.1.58, 4.2.1.59, 4.2.1.60, 4.2.1.61), encoded by HMPREF0538_20006 or HMPREF0538_20014.
- H(+) + 3-Oxooctanoyl-[acp] + NADPH <=> (3R)-3-Hydroxyoctanoyl-[acyl-carrier protein] + NADP(+) in the intracellular. (3R)-3-Hydroxyoctanoyl-[acyl-carrier-protein]:NADP+ oxidoreductase (EC 1.1.1.100, 2.3.1.85, 2.3.1.86), encoded by HMPREF0538_20009.
- H2O + trans-Oct-2-enoyl-[acp] <=> (3R)-3-Hydroxyoctanoyl-[acyl-carrier protein] in the intracellular. (3R)-3-Hydroxybutanoyl-[acyl-carrier-protein] hydro-lyase (EC 2.3.1.85, 2.3.1.86, 4.2.1.58, 4.2.1.59, 4.2.1.61), encoded by HMPREF0538_20006 or HMPREF0538_20014.
- H(+) + 3-Oxohexanoyl-[acp] + NADPH <=> (R)-3-Hydroxyhexanoyl-[acp] + NADP(+) in the intracellular. (3R)-3-Hydroxyhexanoyl-[acyl-carrier-protein]:NADP+ oxidoreductase (EC 1.1.1.100, 2.3.1.85, 2.3.1.86), encoded by HMPREF0538_20009.
- H2O + trans-Hex-2-enoyl-[acp] <=> (R)-3-Hydroxyhexanoyl-[acp] in the intracellular. (3R)-3-Hydroxybutanoyl-[acyl-carrier-protein] hydro-lyase (EC 2.3.1.85, 2.3.1.86, 4.2.1.58, 4.2.1.59), encoded by HMPREF0538_20006 or HMPREF0538_20014.
- H(+) + acetoacetyl-[acyl-carrier protein] + NADPH <=> NADP(+) + (3R)-3-Hydroxybutanoyl-[acyl-carrier protein] in the intracellular. (3R)-3-Hydroxybutanoyl-[acyl-carrier protein]:NADP+ oxidoreductase (EC 1.1.1.100, 2.3.1.85, 2.3.1.86), encoded by HMPREF0538_20009.
- H2O + But-2-enoyl-[acyl-carrier protein] <=> (3R)-3-Hydroxybutanoyl-[acyl-carrier protein] in the intracellular. (3R)-3-Hydroxybutanoyl-[acyl-carrier-protein] hydro-lyase (EC 4.2.1.58, 4.2.1.59), encoded by HMPREF0538_20006 or HMPREF0538_20014.
- H(+) + trans-Tetradec-2-enoyl-[acp] + NADPH <=> NADP(+) + myristoyl-[acyl-carrier protein] in the intracellular. Tetradecanoyl-[acyl-carrier protein]:malonyl-CoA C-acyltransferase(decarboxylating, oxoacyl- and enoyl-reducing and thioester-hydrolysing) (EC 1.3.1.10, 2.3.1.85), encoded by HMPREF0538_20002.
- CO(2) + 3-oxopalmitoyl-[acyl-carrier protein] + holo-[acyl-carrier protein] <=> carboxyacetyl-[acyl-carrier protein] + myristoyl-[acyl-carrier protein] in the intracellular. Tetradecanoyl-[acyl-carrier protein]:malonyl-[acyl-carrier-protein] C-acyltransferase (decarboxylating) (EC 2.3.1.179, 2.3.1.180, 2.3.1.41, 2.3.1.85, 2.3.1.86), encoded by HMPREF0538_20008.
- acetyl-[acyl-carrier protein] + carboxyacetyl-[acyl-carrier protein] <=> acetoacetyl-[acyl-carrier protein] + CO(2) + holo-[acyl-carrier protein] in the intracellular. Acyl-[acyl-carrier-protein]:malonyl-[acyl-carrier-protein] C-acyltransferase (decarboxylating) (EC 2.3.1.179, 2.3.1.180, 2.3.1.41, 2.3.1.85, 2.3.1.86), encoded by HMPREF0538_20012 or HMPREF0538_20008.
- CoA + acetyl-[acyl-carrier protein] <=> acetyl-CoA(4-) + holo-[acyl-carrier protein] in the intracellular. acetyl-CoA:[acyl-carrier-protein] S-acetyltransferase (EC 2.3.1.179, 2.3.1.180, 2.3.1.38, 2.3.1.41, 2.3.1.85, 2.3.1.86), encoded by HMPREF0538_20012.
- CO(2) + 3-Oxotetradecanoyl-[acp] + holo-[acyl-carrier protein] <=> carboxyacetyl-[acyl-carrier protein] + a dodecanoyl-[acp] in the intracellular. dodecanoyl-[acyl-carrier-protein]:malonyl-[acyl-carrier-protein] C-acyltransferase (decarboxylating) (EC 2.3.1.179, 2.3.1.180, 2.3.1.41, 2.3.1.85, 2.3.1.86), encoded by HMPREF0538_20008.
- H(+) + NADH(2-) + trans-Dodec-2-enoyl-[acp] <=> a dodecanoyl-[acp] + NAD(+) in the intracellular. Dodecanoyl-[acyl-carrier protein]:malonyl-CoA C-acyltransferase(decarboxylating, oxoacyl- and enoyl-reducing) (EC 1.3.1.9, 2.3.1.86), encoded by HMPREF0538_20002.
- H(+) + trans-Dodec-2-enoyl-[acp] + NADPH <=> NADP(+) + a dodecanoyl-[acp] in the intracellular. Dodecanoyl-[acyl-carrier protein]: malonyl-CoA C-acyltransferase(decarboxylating, oxoacyl- and enoyl-reducing and thioester-hydrolysing) (EC 1.3.1.10, 2.3.1.85), encoded by HMPREF0538_20002.
- H2O + a dodecanoyl-[acp] <=> H(+) + laurate + holo-[acyl-carrier protein] in the intracellular. Dodecanoyl-[acyl-carrier-protein] hydrolase (EC 3.1.2.14, 3.1.2.21), no gene assigned.
- CO(2) + 3-Oxododecanoyl-[acp] + holo-[acyl-carrier protein] <=> decanoyl-[acyl-carrier protein] + carboxyacetyl-[acyl-carrier protein] in the intracellular. Decanoyl-[acyl-carrier protein]:malonyl-[acyl-carrier-protein] C-acyltransferase (decarboxylating) (EC 2.3.1.179, 2.3.1.180, 2.3.1.41, 2.3.1.85, 2.3.1.86), encoded by HMPREF0538_20008.
- H(+) + NADH(2-) + trans-Dec-2-enoyl-[acp] <=> decanoyl-[acyl-carrier protein] + NAD(+) in the intracellular. Decanoyl-[acyl-carrier protein]:malonyl-CoA C-acyltransferase(decarboxylating, oxoacyl- and enoyl-reducing) (EC 1.3.1.9, 2.3.1.86), encoded by HMPREF0538_20002.
- H(+) + trans-Dec-2-enoyl-[acp] + NADPH <=> decanoyl-[acyl-carrier protein] + NADP(+) in the intracellular. Decanoyl-[acyl-carrier protein]:malonyl-CoA C-acyltransferase(decarboxylating, oxoacyl- and enoyl-reducing and thioester-hydrolysing) (EC 1.3.1.10, 2.3.1.85), encoded by HMPREF0538_20002.
- H(+) + trans-Oct-2-enoyl-[acp] + NADPH <=> NADP(+) + octanoyl-[acyl-carrier protein] in the intracellular. Octanoyl-[acyl-carrier protein]:malonyl-CoA C-acyltransferase(decarboxylating, oxoacyl- and enoyl-reducing and thioester-hydrolysing) (EC 1.3.1.10, 2.3.1.85), encoded by HMPREF0538_20002.
- H(+) + trans-Hex-2-enoyl-[acp] + NADPH <=> Hexanoyl-[acp] + NADP(+) in the intracellular. Hexanoyl-[acyl-carrier protein]:oxoacyl- and enoyl-reducing and thioester-hydrolysing) (EC 1.3.1.10, 2.3.1.85), encoded by HMPREF0538_20002.
- CO(2) + 3-Oxooctanoyl-[acp] + holo-[acyl-carrier protein] <=> carboxyacetyl-[acyl-carrier protein] + Hexanoyl-[acp] in the intracellular. hexanoyl-[acyl-carrier protein]:malonyl-[acyl-carrier-protein] C-acyltransferase (decarboxylating) (EC 2.3.1.179, 2.3.1.180, 2.3.1.41, 2.3.1.85, 2.3.1.86), encoded by HMPREF0538_20008.
- H(+) + NADH(2-) + trans-Hex-2-enoyl-[acp] <=> Hexanoyl-[acp] + NAD(+) in the intracellular. Hexanoyl-[acyl-carrier protein]:malonyl-CoA C-acyltransferase(decarboxylating, oxoacyl- and enoyl-reducing) (EC 1.3.1.9, 2.3.1.86), encoded by HMPREF0538_20002.
- H(+) + NADH(2-) + trans-Tetradec-2-enoyl-[acp] <=> myristoyl-[acyl-carrier protein] + NAD(+) in the intracellular. Tetradecanoyl-[acyl-carrier protein]:malonyl-CoA C-acyltransferase(decarboxylating, oxoacyl- and enoyl-reducing) (EC 1.3.1.9, 2.3.1.86), encoded by HMPREF0538_20002.
- H(+) + NADH(2-) + trans-Oct-2-enoyl-[acp] <=> NAD(+) + octanoyl-[acyl-carrier protein] in the intracellular. Octanoyl-[acyl-carrier protein]:malonyl-CoA C-acyltransferase(decarboxylating, oxoacyl- and enoyl-reducing) (EC 1.3.1.9, 2.3.1.86), encoded by HMPREF0538_20002.
- H(+) + NADH(2-) + But-2-enoyl-[acyl-carrier protein] <=> Butyryl-[acp] + NAD(+) in the intracellular. Butyryl-[acyl-carrier protein]:malonyl-CoA C-acyltransferase(decarboxylating, oxoacyl- and enoyl-reducing) (EC 1.3.1.9, 2.3.1.86), encoded by HMPREF0538_20002.
- CO(2) + 3-Oxohexanoyl-[acp] + holo-[acyl-carrier protein] <=> carboxyacetyl-[acyl-carrier protein] + Butyryl-[acp] in the intracellular. butyryl-[acyl-carrier protein]:malonyl-[acyl-carrier-protein] C-acyltransferase (decarboxylating) (EC 2.3.1.179, 2.3.1.180, 2.3.1.41, 2.3.1.85, 2.3.1.86), encoded by HMPREF0538_20008.
- H(+) + But-2-enoyl-[acyl-carrier protein] + NADPH <=> Butyryl-[acp] + NADP(+) in the intracellular. Butyryl-[acyl-carrier protein]:malonyl-CoA C-acyltransferase(decarboxylating, oxoacyl- and enoyl-reducing and thioester-hydrolysing) (EC 1.3.1.10), encoded by HMPREF0538_20002.
- CO(2) + 3-Oxodecanoyl-[acp] + holo-[acyl-carrier protein] <=> carboxyacetyl-[acyl-carrier protein] + octanoyl-[acyl-carrier protein] in the intracellular. Octanoyl-[acyl-carrier protein]:malonyl-[acyl-carrier-protein] C-acyltransferase (decarboxylating) (EC 2.3.1.179, 2.3.1.180, 2.3.1.41, 2.3.1.85, 2.3.1.86), encoded by HMPREF0538_20008.
- CoA + carboxyacetyl-[acyl-carrier protein] <=> malonyl-CoA(5-) + holo-[acyl-carrier protein] in the intracellular. Malonyl-CoA:[acyl-carrier-protein] S-malonyltransferase (EC 2.3.1.0, 2.3.1.39, 2.3.1.85, 2.3.1.86), encoded by HMPREF0538_20010.
- H(+) + malonyl-CoA(5-) + ADP + phosphate <=> acetyl-CoA(4-) + ATP + bicarbonate in the intracellular. Acetyl-CoA:carbon-dioxide ligase (ADP-forming) (EC 6.4.1.2), encoded by HMPREF0538_20003 or HMPREF0538_20004 or HMPREF0538_20005 or HMPREF0538_20007.